Glyoxylate and dicarboxylate metabolism in Enterococcus faecium UAA1024
Subsystem of AGORA2 Enterococcus faecium UAA1024, a genome-scale metabolic model of Enterococcus faecium UAA1024, version 2.01. It holds 3 reactions and 2 genes.

- H+ + (S)-lactaldehyde + NADH ⇌ (S)-propane-1,2-diol + NAD+ in the cytosol. lacaldehyde reductase (S-propane-1,2-diol forming) (EC 1.1.1.77), encoded by U9W_RS01245. Rhea 15936; KEGG R02258; MetaNetX MNXR95714.
- 2-Hydroxy-3-oxopropanoate + H+ + NADH → D-glycerate + NAD+ in the cytosol. tartronate semialdehyde reductase irreversible, encoded by U9W_RS03385.
- 2-Hydroxy-3-oxopropanoate + H+ + NADPH ⇌ D-glycerate + NADP+ in the cytosol. tartronate semialdehyde reductase, NADP (EC 1.1.1.60), encoded by U9W_RS03385. MetaNetX MNXR6034.